AGORA2 Escherichia coli KTE199: Transport, periplasmatic (part 2 of 6)
Organism: Escherichia coli KTE199
1157 reactions.

- L-alanyl-L-aspartate [periplasm] + ATP [cytosol] + H2O [cytosol] -> ADP [cytosol] + L-alanyl-L-aspartate [cytosol] + H+ [cytosol] + phosphate [cytosol]. L-alanyl-L-aspartate transport via ABC system, periplasmatic, no gene assigned.
- L-alanyl-L-glutamine [extracellular space] <-> L-alanyl-L-glutamine [periplasm]. L-alanyl-L-glutamine diffusion extracellular to periplasm, no gene assigned.
- L-alanyl-L-glutamine [periplasm] + ATP [cytosol] + H2O [cytosol] -> ADP [cytosol] + L-alanyl-L-glutamine [cytosol] + H+ [cytosol] + phosphate [cytosol]. L-alanyl-L-glutamine transport via ABC system, periplasmatic, no gene assigned.
- L-alanyl-L-glutamate [extracellular space] <-> L-alanyl-L-glutamate [periplasm]. L-alanyl-L-glutamate diffusion extracellular to periplasm, no gene assigned.
- L-alanyl-L-glutamate [periplasm] + ATP [cytosol] + H2O [cytosol] -> ADP [cytosol] + L-alanyl-L-glutamate [cytosol] + H+ [cytosol] + phosphate [cytosol]. L-alanyl-L-glutamate transport via ABC system, periplasmatic, no gene assigned.
- L-alanylglycine [extracellular space] <-> L-alanylglycine [periplasm]. L-alanylglycine diffusion extracellular to periplasm, no gene assigned.
- L-alanylglycine [periplasm] + ATP [cytosol] + H2O [cytosol] -> ADP [cytosol] + L-alanylglycine [cytosol] + H+ [cytosol] + phosphate [cytosol]. L-alanylglycine transport via ABC system, periplasmatic, no gene assigned.
- L-alanyl-L-histidine [extracellular space] <-> L-alanyl-L-histidine [periplasm]. L-alanyl-L-histidine diffusion extracellular to periplasm, no gene assigned.
- L-alanyl-L-histidine [periplasm] + ATP [cytosol] + H2O [cytosol] -> ADP [cytosol] + L-alanyl-L-histidine [cytosol] + H+ [cytosol] + phosphate [cytosol]. L-alanyl-L-histidine transport via ABC system, periplasmatic, no gene assigned.
- L-alanyl-L-leucine [extracellular space] <-> L-alanyl-L-leucine [periplasm]. L-alanyl-L-leucine diffusion extracellular to periplasm, no gene assigned.
- L-alanyl-L-leucine [periplasm] + ATP [cytosol] + H2O [cytosol] -> ADP [cytosol] + L-alanyl-L-leucine [cytosol] + H+ [cytosol] + phosphate [cytosol]. L-alanyl-L-leucine transport via ABC system, periplasmatic, no gene assigned.
- L-alanyl-L-threonine [extracellular space] <-> L-alanyl-L-threonine [periplasm]. L-alanyl-L-threonine diffusion extracellular to periplasm, no gene assigned.
- L-alanyl-L-threonine [periplasm] + ATP [cytosol] + H2O [cytosol] -> ADP [cytosol] + L-alanyl-L-threonine [cytosol] + H+ [cytosol] + phosphate [cytosol]. L-alanyl-L-threonine transport via ABC system, periplasmatic, no gene assigned.
- D-alanine [extracellular space] <-> D-alanine [periplasm]. D-alanine diffusion extracellular to periplasm, no gene assigned.
- D-alanine [periplasm] + H+ [periplasm] <-> D-alanine [cytosol] + H+ [cytosol]. D-Alanine Transport via Proton Symport, periplasmatic, no gene assigned.
- L-alanine [extracellular space] <-> L-alanine [periplasm]. L-alanine diffusion extracellular to periplasm, no gene assigned.
- L-alanine [periplasm] <-> L-alanine [cytosol]. Transport of Alanine via Pat4, periplasmatic, no gene assigned.
- L-alanine [periplasm] + H+ [periplasm] -> L-alanine [cytosol] + H+ [cytosol]. L-alanine transport in via proton symport, periplasmatic, no gene assigned.
- Allantoin [extracellular space] <-> Allantoin [periplasm]. Allantoin diffusion extracellular to periplasm, no gene assigned.
- Allantoin [periplasm] + H+ [periplasm] <-> Allantoin [cytosol] + H+ [cytosol]. Allatoin transport in via proton symport, periplasmatic, no gene assigned.
- 4-Hydroxyalprazolam Glucuronide [extracellular space] <-> 4-Hydroxyalprazolam Glucuronide [periplasm]. 4-Hydroxyalprazolam Glucuronide diffusion extracellular to periplasm, no gene assigned.
- 4-Hydroxyalprazolam Glucuronide [periplasm] + H+ [periplasm] -> 4-Hydroxyalprazolam Glucuronide [cytosol] + H+ [cytosol]. Glucuronate transport in via proton symport 4-Hydroxyalprazolam Glucuronide, periplasmatic, no gene assigned.
- 4-Hydroxyalprazolam [cytosol] -> 4-Hydroxyalprazolam [periplasm]. beta-glucuronidase reaction product export 4-Hydroxyalprazolam, periplasmatic, no gene assigned.
- 4-Hydroxyalprazolam [extracellular space] <-> 4-Hydroxyalprazolam [periplasm]. 4-Hydroxyalprazolam diffusion extracellular to periplasm, no gene assigned.
- Alpha-Hydroxyalprazolam Glucuronide [extracellular space] <-> Alpha-Hydroxyalprazolam Glucuronide [periplasm]. Alpha-Hydroxyalprazolam Glucuronide diffusion extracellular to periplasm, no gene assigned.
- Alpha-Hydroxyalprazolam Glucuronide [periplasm] + H+ [periplasm] -> Alpha-Hydroxyalprazolam Glucuronide [cytosol] + H+ [cytosol]. Glucuronate transport in via proton symport Alpha-Hydroxyalprazolam Glucuronide, periplasmatic, no gene assigned.
- Alpha-Hydroxyalprazolam [cytosol] -> Alpha-Hydroxyalprazolam [periplasm]. beta-glucuronidase reaction product export Alpha-Hydroxyalprazolam, periplasmatic, no gene assigned.
- Alpha-Hydroxyalprazolam [extracellular space] <-> Alpha-Hydroxyalprazolam [periplasm]. Alpha-Hydroxyalprazolam diffusion extracellular to periplasm, no gene assigned.
- Desmethylalfentanil Glucuronide (AM14 Glucuronide) [extracellular space] <-> Desmethylalfentanil Glucuronide (AM14 Glucuronide) [periplasm]. Desmethylalfentanil Glucuronide (AM14 Glucuronide) diffusion extracellular to periplasm, no gene assigned.
- Desmethylalfentanil Glucuronide (AM14 Glucuronide) [periplasm] + H+ [periplasm] -> Desmethylalfentanil Glucuronide (AM14 Glucuronide) [cytosol] + H+ [cytosol]. Glucuronate transport in via proton symport Desmethylalfentanil Glucuronide (AM14 Glucuronide), periplasmatic, no gene assigned.
- Desmethylalfentanil (AM14) [cytosol] -> Desmethylalfentanil (AM14) [periplasm]. beta-glucuronidase reaction product export Desmethylalfentanil (AM14), periplasmatic, no gene assigned.
- Desmethylalfentanil (AM14) [extracellular space] <-> Desmethylalfentanil (AM14) [periplasm]. Desmethylalfentanil (AM14) diffusion extracellular to periplasm, no gene assigned.
- AM1c (cyclosporine) [cytosol] -> AM1c (cyclosporine) [periplasm]. beta-glucuronidase reaction product export AM1c (cyclosporine), periplasmatic, no gene assigned.
- AM1c (cyclosporine) [extracellular space] <-> AM1c (cyclosporine) [periplasm]. AM1c (cyclosporine) diffusion extracellular to periplasm, no gene assigned.
- AM1c-glucuronide (cyclosporine) [extracellular space] <-> AM1c-glucuronide (cyclosporine) [periplasm]. AM1c-glucuronide (cyclosporine) diffusion extracellular to periplasm, no gene assigned.
- AM1c-glucuronide (cyclosporine) [periplasm] + H+ [periplasm] -> AM1c-glucuronide (cyclosporine) [cytosol] + H+ [cytosol]. Glucuronate transport in via proton symport AM1c-glucuronide (cyclosporine), periplasmatic, no gene assigned.
- N-(4-Hydroxyphenyl)Propanamide Glucuronide (AM5 Glucuronide) [extracellular space] <-> N-(4-Hydroxyphenyl)Propanamide Glucuronide (AM5 Glucuronide) [periplasm]. N-(4-Hydroxyphenyl)Propanamide Glucuronide (AM5 Glucuronide) diffusion extracellular to periplasm, no gene assigned.
- N-(4-Hydroxyphenyl)Propanamide Glucuronide (AM5 Glucuronide) [periplasm] + H+ [periplasm] -> N-(4-Hydroxyphenyl)Propanamide Glucuronide (AM5 Glucuronide) [cytosol] + H+ [cytosol]. Glucuronate transport in via proton symport N-(4-Hydroxyphenyl)Propanamide Glucuronide (AM5 Glucuronide), periplasmatic, no gene assigned.
- N-(4-Hydroxyphenyl)Propanamide (AM5) [cytosol] -> N-(4-Hydroxyphenyl)Propanamide (AM5) [periplasm]. beta-glucuronidase reaction product export N-(4-Hydroxyphenyl)Propanamide (AM5), periplasmatic, no gene assigned.
- N-(4-Hydroxyphenyl)Propanamide (AM5) [extracellular space] <-> N-(4-Hydroxyphenyl)Propanamide (AM5) [periplasm]. N-(4-Hydroxyphenyl)Propanamide (AM5) diffusion extracellular to periplasm, no gene assigned.
- Desmethylnoralfentanil Glucuronide (AM6 Glucuronide) [extracellular space] <-> Desmethylnoralfentanil Glucuronide (AM6 Glucuronide) [periplasm]. Desmethylnoralfentanil Glucuronide (AM6 Glucuronide) diffusion extracellular to periplasm, no gene assigned.
- Desmethylnoralfentanil Glucuronide (AM6 Glucuronide) [periplasm] + H+ [periplasm] -> Desmethylnoralfentanil Glucuronide (AM6 Glucuronide) [cytosol] + H+ [cytosol]. Glucuronate transport in via proton symport Desmethylnoralfentanil Glucuronide (AM6 Glucuronide), periplasmatic, no gene assigned.
- Desmethylnoralfentanil (AM6) [cytosol] -> Desmethylnoralfentanil (AM6) [periplasm]. beta-glucuronidase reaction product export Desmethylnoralfentanil (AM6), periplasmatic, no gene assigned.
- Desmethylnoralfentanil (AM6) [extracellular space] <-> Desmethylnoralfentanil (AM6) [periplasm]. Desmethylnoralfentanil (AM6) diffusion extracellular to periplasm, no gene assigned.
- Carboxylamiodarone Glucuronide (M19) [extracellular space] <-> Carboxylamiodarone Glucuronide (M19) [periplasm]. Carboxylamiodarone Glucuronide (M19) diffusion extracellular to periplasm, no gene assigned.
- Carboxylamiodarone Glucuronide (M19) [periplasm] + H+ [periplasm] -> Carboxylamiodarone Glucuronide (M19) [cytosol] + H+ [cytosol]. Glucuronate transport in via proton symport Carboxylamiodarone Glucuronide (M19), periplasmatic, no gene assigned.
- Carboxylamiodarone (M12) [cytosol] -> Carboxylamiodarone (M12) [periplasm]. beta-glucuronidase reaction product export Carboxylamiodarone (M12), periplasmatic, no gene assigned.
- Carboxylamiodarone (M12) [extracellular space] <-> Carboxylamiodarone (M12) [periplasm]. Carboxylamiodarone (M12) diffusion extracellular to periplasm, no gene assigned.
- Amiodarone Glucuronide (M16) [extracellular space] <-> Amiodarone Glucuronide (M16) [periplasm]. Amiodarone Glucuronide (M16) diffusion extracellular to periplasm, no gene assigned.
- Amiodarone Glucuronide (M16) [periplasm] + H+ [periplasm] -> Amiodarone Glucuronide (M16) [cytosol] + H+ [cytosol]. Glucuronate transport in via proton symport Amiodarone Glucuronide (M16), periplasmatic, no gene assigned.
- Amiodarone [cytosol] -> Amiodarone [periplasm]. beta-glucuronidase reaction product export Amiodarone, periplasmatic, no gene assigned.
- Amiodarone [extracellular space] <-> Amiodarone [periplasm]. Amiodarone diffusion extracellular to periplasm, no gene assigned.
- Amantadine M6 Glucuronide [extracellular space] <-> Amantadine M6 Glucuronide [periplasm]. Amantadine M6 Glucuronide diffusion extracellular to periplasm, no gene assigned.
- Amantadine M6 Glucuronide [periplasm] + H+ [periplasm] -> Amantadine M6 Glucuronide [cytosol] + H+ [cytosol]. Glucuronate transport in via proton symport Amantadine M6 Glucuronide, periplasmatic, no gene assigned.
- Oxidation Product Of M3 M6 [cytosol] -> Oxidation Product Of M3 M6 [periplasm]. beta-glucuronidase reaction product export Oxidation Product Of M3 M6, periplasmatic, no gene assigned.
- Oxidation Product Of M3 M6 [extracellular space] <-> Oxidation Product Of M3 M6 [periplasm]. Oxidation Product Of M3 M6 diffusion extracellular to periplasm, no gene assigned.
- 4-Aminobenzoylglycine Glucuronide [extracellular space] <-> 4-Aminobenzoylglycine Glucuronide [periplasm]. 4-Aminobenzoylglycine Glucuronide diffusion extracellular to periplasm, no gene assigned.
- 4-Aminobenzoylglycine Glucuronide [periplasm] + H+ [periplasm] -> 4-Aminobenzoylglycine Glucuronide [cytosol] + H+ [cytosol]. Glucuronate transport in via proton symport 4-Aminobenzoylglycine Glucuronide, periplasmatic, no gene assigned.
- 4-Aminobenzoylglycine [cytosol] -> 4-Aminobenzoylglycine [periplasm]. beta-glucuronidase reaction product export 4-Aminobenzoylglycine, periplasmatic, no gene assigned.
- 4-Aminobenzoylglycine [extracellular space] <-> 4-Aminobenzoylglycine [periplasm]. 4-Aminobenzoylglycine diffusion extracellular to periplasm, no gene assigned.
- 7-Amino Nitrozepam [extracellular space] <-> 7-Amino Nitrozepam [periplasm]. 7-Amino Nitrozepam diffusion extracellular to periplasm, no gene assigned.
- L-arabinose [extracellular space] <-> L-arabinose [periplasm]. L-arabinose diffusion extracellular to periplasm, no gene assigned.
- L-arabinose [periplasm] + ATP [cytosol] + H2O [cytosol] -> ADP [cytosol] + L-arabinose [cytosol] + H+ [cytosol] + phosphate [cytosol]. L-arabinose transport via ABC system, periplasmatic (EC 3.6.3.17), no gene assigned.
- Arbutin [extracellular space] <-> Arbutin [periplasm]. Arbutin diffusion extracellular to periplasm, no gene assigned.
- Arbutin [periplasm] + Phosphoenolpyruvate [cytosol] -> Arbutin 6-phosphate [cytosol] + Pyruvate [cytosol]. arbutin transport via PEP:Pyr PTS, periplasmatic, no gene assigned.
- L-arginine [extracellular space] <-> L-arginine [periplasm]. L-arginine diffusion extracellular to periplasm, no gene assigned.
- L-arginine [periplasm] + Ornithine [cytosol] <-> L-arginine [cytosol] + Ornithine [periplasm]. Y+Lat2 Utilized Transport, periplasmatic, no gene assigned.
- ATP [cytosol] + H2O [cytosol] + Ornithine [periplasm] -> ADP [cytosol] + H+ [cytosol] + Ornithine [cytosol] + phosphate [cytosol]. ornithine transport via ABC system, periplasmatic (EC 3.6.3.21), no gene assigned.
- Ornithine [cytosol] + Putrescine [periplasm] <-> Ornithine [periplasm] + Putrescine [cytosol]. putrescine/ornithine antiporter, periplasmatic, no gene assigned.
- Ornithine [extracellular space] <-> Ornithine [periplasm]. Ornithine diffusion extracellular to periplasm, no gene assigned.
- Putrescine [cytosol] -> Putrescine [periplasm]. putrescine excretion (cytosol to extracellular), periplasmatic, no gene assigned.
- ATP [cytosol] + H2O [cytosol] + Putrescine [periplasm] -> ADP [cytosol] + H+ [cytosol] + phosphate [cytosol] + Putrescine [cytosol]. Putrescine-ABC transport, periplasmatic (EC 3.6.3.31), no gene assigned.
- H+ [periplasm] + Putrescine [periplasm] -> H+ [cytosol] + Putrescine [cytosol]. putrescine transport in via proton symport, periplasmatic, no gene assigned.
- Putrescine [extracellular space] <-> Putrescine [periplasm]. Putrescine diffusion extracellular to periplasm, no gene assigned.
- L-asparagine [extracellular space] <-> L-asparagine [periplasm]. L-asparagine diffusion extracellular to periplasm, no gene assigned.
- L-asparagine [periplasm] + H+ [periplasm] <-> L-asparagine [cytosol] + H+ [cytosol]. L-asparagine reversible transport via proton symport, periplasmatic, no gene assigned.
- arsenite [extracellular space] <-> arsenite [periplasm]. arsenite diffusion extracellular to periplasm, no gene assigned.
- arsenite [periplasm] <-> arsenite [cytosol]. arsenite transport via diffusion, periplasmatic, no gene assigned.
- arsenate [extracellular space] <-> arsenate [periplasm]. arsenate diffusion extracellular to periplasm, no gene assigned.
- arsenate [periplasm] <-> arsenate [cytosol]. Arsenate transport via permease, periplasmatic, no gene assigned.
- L-aspartate [extracellular space] <-> L-aspartate [periplasm]. L-aspartate diffusion extracellular to periplasm, no gene assigned.
- L-aspartate [periplasm] + ATP [cytosol] + H2O [cytosol] -> ADP [cytosol] + L-aspartate [cytosol] + H+ [cytosol] + phosphate [cytosol]. L-aspartate transport via ABC system, periplasmatic (EC 3.6.3.21), no gene assigned.
- L-aspartate [periplasm] + 2 H+ [periplasm] -> L-aspartate [cytosol] + 2 H+ [cytosol]. Aspartate transport via proton symport (2 H) irreversible, periplasmatic, no gene assigned.
- L-aspartate [periplasm] + 3 H+ [periplasm] -> L-aspartate [cytosol] + 3 H+ [cytosol]. L-asparate transport via proton symport (3 H), periplasmatic, no gene assigned.
- atorvastatin-acid [cytosol] -> atorvastatin-acid [periplasm]. beta-glucuronidase reaction product export atorvastatin-acid, periplasmatic, no gene assigned.
- atorvastatin-acid [extracellular space] <-> atorvastatin-acid [periplasm]. atorvastatin-acid diffusion extracellular to periplasm, no gene assigned.
- atorvastatin-acyl-glucuronide / G2 [extracellular space] <-> atorvastatin-acyl-glucuronide / G2 [periplasm]. atorvastatin-acyl-glucuronide / G2 diffusion extracellular to periplasm, no gene assigned.
- atorvastatin-acyl-glucuronide / G2 [periplasm] + H+ [periplasm] -> atorvastatin-acyl-glucuronide / G2 [cytosol] + H+ [cytosol]. Glucuronate transport in via proton symport atorvastatin-acyl-glucuronide / G2, periplasmatic, no gene assigned.
- atorvastatin-ether-glucuronide -G1 [extracellular space] <-> atorvastatin-ether-glucuronide -G1 [periplasm]. atorvastatin-ether-glucuronide -G1 diffusion extracellular to periplasm, no gene assigned.
- atorvastatin-ether-glucuronide -G1 [periplasm] + H+ [periplasm] -> atorvastatin-ether-glucuronide -G1 [cytosol] + H+ [cytosol]. Glucuronate transport in via proton symport atorvastatin-ether-glucuronide -G1, periplasmatic, no gene assigned.
- atorvastatin-lactone-ether-glucuronide / G3 [extracellular space] <-> atorvastatin-lactone-ether-glucuronide / G3 [periplasm]. atorvastatin-lactone-ether-glucuronide / G3 diffusion extracellular to periplasm, no gene assigned.
- atorvastatin-lactone-ether-glucuronide / G3 [periplasm] + H+ [periplasm] -> atorvastatin-lactone-ether-glucuronide / G3 [cytosol] + H+ [cytosol]. Glucuronate transport in via proton symport atorvastatin-lactone-ether-glucuronide / G3, periplasmatic, no gene assigned.
- atorvastatin-lactone [cytosol] -> atorvastatin-lactone [periplasm]. beta-glucuronidase reaction product export atorvastatin-lactone, periplasmatic, no gene assigned.
- atorvastatin-lactone [extracellular space] <-> atorvastatin-lactone [periplasm]. atorvastatin-lactone diffusion extracellular to periplasm, no gene assigned.
- Bis-(P-Hydroxy-Phenyl)-Pyridyl-2-Methane Glucuronide [extracellular space] <-> Bis-(P-Hydroxy-Phenyl)-Pyridyl-2-Methane Glucuronide [periplasm]. Bis-(P-Hydroxy-Phenyl)-Pyridyl-2-Methane Glucuronide diffusion extracellular to periplasm, no gene assigned.
- Bis-(P-Hydroxy-Phenyl)-Pyridyl-2-Methane Glucuronide [periplasm] + H+ [periplasm] -> Bis-(P-Hydroxy-Phenyl)-Pyridyl-2-Methane Glucuronide [cytosol] + H+ [cytosol]. Glucuronate transport in via proton symport Bis-(P-Hydroxy-Phenyl)-Pyridyl-2-Methane Glucuronide, periplasmatic, no gene assigned.
- (Bis-(P-Hydroxyphenyl)-Pyridyl-2-Methane [cytosol] -> (Bis-(P-Hydroxyphenyl)-Pyridyl-2-Methane [periplasm]. beta-glucuronidase reaction product export (Bis-(P-Hydroxyphenyl)-Pyridyl-2-Methane, periplasmatic, no gene assigned.
- (Bis-(P-Hydroxyphenyl)-Pyridyl-2-Methane [extracellular space] <-> (Bis-(P-Hydroxyphenyl)-Pyridyl-2-Methane [periplasm]. (Bis-(P-Hydroxyphenyl)-Pyridyl-2-Methane diffusion extracellular to periplasm, no gene assigned.
- BILR 355 [cytosol] -> BILR 355 [periplasm]. beta-glucuronidase reaction product export BILR 355, periplasmatic, no gene assigned.
- BILR 355 [extracellular space] <-> BILR 355 [periplasm]. BILR 355 diffusion extracellular to periplasm, no gene assigned.
- BILR M10 [extracellular space] <-> BILR M10 [periplasm]. BILR M10 diffusion extracellular to periplasm, no gene assigned.
- BILR M10 [periplasm] + H+ [periplasm] -> BILR M10 [cytosol] + H+ [cytosol]. Glucuronate transport in via proton symport BILR M10, periplasmatic, no gene assigned.
- BILR M12 [extracellular space] <-> BILR M12 [periplasm]. BILR M12 diffusion extracellular to periplasm, no gene assigned.
- BILR M12 [periplasm] + H+ [periplasm] -> BILR M12 [cytosol] + H+ [cytosol]. Glucuronate transport in via proton symport BILR M12, periplasmatic, no gene assigned.
- BILR M14 [cytosol] -> BILR M14 [periplasm]. beta-glucuronidase reaction product export BILR M14, periplasmatic, no gene assigned.
- BILR M14 [extracellular space] <-> BILR M14 [periplasm]. BILR M14 diffusion extracellular to periplasm, no gene assigned.
- BILR M15 [extracellular space] <-> BILR M15 [periplasm]. BILR M15 diffusion extracellular to periplasm, no gene assigned.
- BILR M15 [periplasm] + H+ [periplasm] -> BILR M15 [cytosol] + H+ [cytosol]. Glucuronate transport in via proton symport BILR M15, periplasmatic, no gene assigned.
- BILR M16 [extracellular space] <-> BILR M16 [periplasm]. BILR M16 diffusion extracellular to periplasm, no gene assigned.
- BILR M16 [periplasm] + H+ [periplasm] -> BILR M16 [cytosol] + H+ [cytosol]. Glucuronate transport in via proton symport BILR M16, periplasmatic, no gene assigned.
- BILR M7 [cytosol] -> BILR M7 [periplasm]. beta-glucuronidase reaction product export BILR M7, periplasmatic, no gene assigned.
- BILR M7 [extracellular space] <-> BILR M7 [periplasm]. BILR M7 diffusion extracellular to periplasm, no gene assigned.
- Bosentan Glucuronide [extracellular space] <-> Bosentan Glucuronide [periplasm]. Bosentan Glucuronide diffusion extracellular to periplasm, no gene assigned.
- Bosentan Glucuronide [periplasm] + H+ [periplasm] -> Bosentan Glucuronide [cytosol] + H+ [cytosol]. Glucuronate transport in via proton symport Bosentan Glucuronide, periplasmatic, no gene assigned.
- Bosentan [cytosol] -> Bosentan [periplasm]. beta-glucuronidase reaction product export Bosentan, periplasmatic, no gene assigned.
- Bosentan [extracellular space] <-> Bosentan [periplasm]. Bosentan diffusion extracellular to periplasm, no gene assigned.
- Biotin [extracellular space] <-> Biotin [periplasm]. Biotin diffusion extracellular to periplasm, no gene assigned.
- Biotin [periplasm] <-> Biotin [cytosol]. Biotin uptake via permease (reversible), periplasmatic, no gene assigned.
- butanesulfonate [extracellular space] <-> butanesulfonate [periplasm]. butanesulfonate diffusion extracellular to periplasm, no gene assigned.
- ATP [cytosol] + butanesulfonate [periplasm] + H2O [cytosol] -> ADP [cytosol] + butanesulfonate [cytosol] + H+ [cytosol] + phosphate [cytosol]. butanesulfonate transport via ABC system, periplasmatic, no gene assigned.
- Butyrate [extracellular space] <-> Butyrate [periplasm]. butyrate diffusion extracellular to periplasm, no gene assigned.
- Butyrate [periplasm] + H+ [periplasm] <-> Butyrate [cytosol] + H+ [cytosol]. Butyrate Transport via Proton Symport, Reversible, periplasmatic, no gene assigned.
- Benzamide [periplasm] + H+ [periplasm] <-> Benzamide [cytosol] + H+ [cytosol]. Benzamide transport via proton symport, periplasm, no gene assigned.
- Benzoic Acid Glucuronide [extracellular space] <-> Benzoic Acid Glucuronide [periplasm]. Benzoic Acid Glucuronide diffusion extracellular to periplasm, no gene assigned.
- Benzoic Acid Glucuronide [periplasm] + H+ [periplasm] -> Benzoic Acid Glucuronide [cytosol] + H+ [cytosol]. Glucuronate transport in via proton symport Benzoic Acid Glucuronide, periplasmatic, no gene assigned.
- benzoate [cytosol] -> benzoate [periplasm]. beta-glucuronidase reaction product export Benzoate, periplasmatic, no gene assigned.
- benzoate [extracellular space] <-> benzoate [periplasm]. benzoate diffusion extracellular to periplasm, no gene assigned.
- chenodeoxycholate [extracellular space] <-> chenodeoxycholate [periplasm]. chenodeoxycholate diffusion extracellular to periplasm, no gene assigned.
- chenodeoxycholate [periplasm] + H+ [periplasm] <-> chenodeoxycholate [cytosol] + H+ [cytosol]. Bile acid transport, chenodeoxycholate, periplasmatic, no gene assigned.
- calcium(2+) [extracellular space] <-> calcium(2+) [periplasm]. calcium(2+) diffusion extracellular to periplasm (EC 3.6.3.8), no gene assigned.
- calcium(2+) [periplasm] + H+ [cytosol] -> calcium(2+) [cytosol] + H+ [periplasm]. Calcium transport via proton antiport, irreversible, periplasmatic, no gene assigned.
- S-carboxy ibuprofen glucuronide [extracellular space] <-> S-carboxy ibuprofen glucuronide [periplasm]. S-carboxy ibuprofen glucuronide diffusion extracellular to periplasm, no gene assigned.
- S-carboxy ibuprofen glucuronide [periplasm] + H+ [periplasm] -> S-carboxy ibuprofen glucuronide [cytosol] + H+ [cytosol]. Glucuronate transport in via proton symport (in),S-carboxy ibuprofen glucuronide, periplasmatic, no gene assigned.
- S-carboxy ibuprofen [cytosol] -> S-carboxy ibuprofen [periplasm]. beta-glucuronidase reaction product export,S-carboxy ibuprofen, periplasmatic, no gene assigned.
- S-carboxy ibuprofen [extracellular space] <-> S-carboxy ibuprofen [periplasm]. S-carboxy ibuprofen diffusion extracellular to periplasm, no gene assigned.
- Cob(I)alamin [extracellular space] <-> Cob(I)alamin [periplasm]. Cob(I)alamin diffusion extracellular to periplasm, no gene assigned.
- ATP [cytosol] + Cob(I)alamin [periplasm] + H2O [cytosol] -> ADP [cytosol] + Cob(I)alamin [cytosol] + H+ [cytosol] + phosphate [cytosol]. Cob(1)alamin transport via ABC system, periplasmatic (EC 3.6.3.33), no gene assigned.
- Cob(I)alamin [cytosol] -> Cob(I)alamin [periplasm]. Cobalamin secretion, periplasmatic, no gene assigned.
- Cob(II)alamin [extracellular space] <-> Cob(II)alamin [periplasm]. Cob(II)alamin diffusion extracellular to periplasm, no gene assigned.
- ATP [cytosol] + Cob(II)alamin [periplasm] + H2O [cytosol] -> ADP [cytosol] + Cob(II)alamin [cytosol] + H+ [cytosol] + phosphate [cytosol]. Cob(II)alamin transport via ABC system, periplasmatic, no gene assigned.
- Carbamazepine Glucuronide [extracellular space] <-> Carbamazepine Glucuronide [periplasm]. Carbamazepine Glucuronide diffusion extracellular to periplasm, no gene assigned.
- Carbamazepine Glucuronide [periplasm] + H+ [periplasm] -> Carbamazepine Glucuronide [cytosol] + H+ [cytosol]. Glucuronate transport in via proton symport Carbamazepine Glucuronide, periplasmatic, no gene assigned.
- Carbamazepine [cytosol] -> Carbamazepine [periplasm]. beta-glucuronidase reaction product export Carbamazepine, periplasmatic, no gene assigned.
- Carbamazepine [extracellular space] <-> Carbamazepine [periplasm]. Carbamazepine diffusion extracellular to periplasm, no gene assigned.
- ATP [cytosol] + Cadmium [cytosol] + H2O [cytosol] -> ADP [cytosol] + Cadmium [periplasm] + H+ [cytosol] + phosphate [cytosol]. cadmium transport out via ABC system, periplasmatic, no gene assigned.
- Cadmium [extracellular space] <-> Cadmium [periplasm]. Cadmium diffusion extracellular to periplasm, no gene assigned.
- CD6168 Glucuronide [extracellular space] <-> CD6168 Glucuronide [periplasm]. CD6168 Glucuronide diffusion extracellular to periplasm, no gene assigned.
- CD6168 Glucuronide [periplasm] + H+ [periplasm] -> CD6168 Glucuronide [cytosol] + H+ [cytosol]. Glucuronate transport in via proton symport CD6168 Glucuronide, periplasmatic, no gene assigned.
- CD6168 [cytosol] -> CD6168 [periplasm]. beta-glucuronidase reaction product export CD6168, periplasmatic, no gene assigned.
- CD6168 [extracellular space] <-> CD6168 [periplasm]. CD6168 diffusion extracellular to periplasm, no gene assigned.
- cellobiose [extracellular space] <-> cellobiose [periplasm]. cellobiose diffusion extracellular to periplasm, no gene assigned.
- cellobiose [periplasm] + Phosphoenolpyruvate [cytosol] -> 6-Phospho-beta-D-glucosyl-(1,4)-D-glucose [cytosol] + Pyruvate [cytosol]. cellobiose transport via PEPPyr PTS, periplasmatic, no gene assigned.
- L-cysteinylglycine [extracellular space] <-> L-cysteinylglycine [periplasm]. L-cysteinylglycine diffusion extracellular to periplasm, no gene assigned.
- ATP [cytosol] + L-cysteinylglycine [periplasm] + H2O [cytosol] -> ADP [cytosol] + L-cysteinylglycine [cytosol] + H+ [cytosol] + phosphate [cytosol]. L-cysteinylglycine transport via ABC system, periplasmatic, no gene assigned.
- Chloramphenicol 3-Glucuronide [extracellular space] <-> Chloramphenicol 3-Glucuronide [periplasm]. Chloramphenicol 3-Glucuronide diffusion extracellular to periplasm, no gene assigned.
- Chloramphenicol 3-Glucuronide [periplasm] + H+ [periplasm] -> Chloramphenicol 3-Glucuronide [cytosol] + H+ [cytosol]. Glucuronate transport in via proton symport Chloramphenicol 3-Glucuronide, periplasmatic, no gene assigned.
- Chloramphenicol [cytosol] -> Chloramphenicol [periplasm]. beta-glucuronidase reaction product export Chloramphenicol, periplasmatic, no gene assigned.
- Chloramphenicol [extracellular space] <-> Chloramphenicol [periplasm]. Chloramphenicol diffusion extracellular to periplasm, no gene assigned.
- Cholate [extracellular space] <-> Cholate [periplasm]. Cholate diffusion extracellular to periplasm, no gene assigned.
- Cholate [periplasm] + H+ [periplasm] <-> Cholate [cytosol] + H+ [cytosol]. Bile acid transport, cholate, periplasmatic, no gene assigned.
- Choline [extracellular space] <-> Choline [periplasm]. Choline diffusion extracellular to periplasm, no gene assigned.
- Choline [periplasm] + H+ [periplasm] <-> Choline [cytosol] + H+ [cytosol]. choline transport via proton symport, reversible, periplasmatic, no gene assigned.
- Citrate [extracellular space] <-> Citrate [periplasm]. Citrate diffusion extracellular to periplasm, no gene assigned.
- Citrate [periplasm] + Succinate [cytosol] <-> Citrate [cytosol] + Succinate [periplasm]. Citrate transport via succinate antiport, periplasmatic, no gene assigned.
- 2 H+ [periplasm] + Succinate [periplasm] -> 2 H+ [cytosol] + Succinate [cytosol]. succinate transport via proton symport (2 H), periplasmatic, no gene assigned.
- Succinate [cytosol] <-> Succinate [periplasm]. Succinate transport via diffusion, periplasmatic, no gene assigned.
- 3 H+ [periplasm] + Succinate [periplasm] -> 3 H+ [cytosol] + Succinate [cytosol]. Succintate transport via proton symport (3 H), periplasmatic, no gene assigned.
- Succinate [extracellular space] <-> Succinate [periplasm]. Succinate diffusion extracellular to periplasm, no gene assigned.
- Carboxycelecoxib Glucuronide [extracellular space] <-> Carboxycelecoxib Glucuronide [periplasm]. Carboxycelecoxib Glucuronide diffusion extracellular to periplasm, no gene assigned.
- Carboxycelecoxib Glucuronide [periplasm] + H+ [periplasm] -> Carboxycelecoxib Glucuronide [cytosol] + H+ [cytosol]. Glucuronate transport in via proton symport Carboxycelecoxib Glucuronide, periplasmatic, no gene assigned.
- Carboxycelecoxib [cytosol] -> Carboxycelecoxib [periplasm]. beta-glucuronidase reaction product export Carboxycelecoxib, periplasmatic, no gene assigned.
- Carboxycelecoxib [extracellular space] <-> Carboxycelecoxib [periplasm]. Carboxycelecoxib diffusion extracellular to periplasm, no gene assigned.
- Celecoxib Glucuronide [extracellular space] <-> Celecoxib Glucuronide [periplasm]. Celecoxib Glucuronide diffusion extracellular to periplasm, no gene assigned.
- Celecoxib Glucuronide [periplasm] + H+ [periplasm] -> Celecoxib Glucuronide [cytosol] + H+ [cytosol]. Glucuronate transport in via proton symport Celecoxib Glucuronide, periplasmatic, no gene assigned.
- Celecoxib [cytosol] -> Celecoxib [periplasm]. beta-glucuronidase reaction product export Celecoxib, periplasmatic, no gene assigned.
- Celecoxib [extracellular space] <-> Celecoxib [periplasm]. Celecoxib diffusion extracellular to periplasm, no gene assigned.
- Clopidogrel Carboxylic Acid [cytosol] -> Clopidogrel Carboxylic Acid [periplasm]. beta-glucuronidase reaction product export Clopidogrel Carboxylic Acid, periplasmatic, no gene assigned.
- Clopidogrel Carboxylic Acid [extracellular space] <-> Clopidogrel Carboxylic Acid [periplasm]. Clopidogrel Carboxylic Acid diffusion extracellular to periplasm, no gene assigned.
- Clopidogrel Acyl-Beta-D-Glucuronide [extracellular space] <-> Clopidogrel Acyl-Beta-D-Glucuronide [periplasm]. Clopidogrel Acyl-Beta-D-Glucuronide diffusion extracellular to periplasm, no gene assigned.
- Clopidogrel Acyl-Beta-D-Glucuronide [periplasm] + H+ [periplasm] -> Clopidogrel Acyl-Beta-D-Glucuronide [cytosol] + H+ [cytosol]. Glucuronate transport in via proton symport Clopidogrel Acyl-Beta-D-Glucuronide, periplasmatic, no gene assigned.
- Chloride [extracellular space] <-> Chloride [periplasm]. Chloride diffusion extracellular to periplasm, no gene assigned.
- Chloride [periplasm] <-> Chloride [cytosol]. Major Facilitator(MFS) TCDB:2.A.1.14.6, periplasmatic, no gene assigned.
- CO2 [extracellular space] <-> CO2 [periplasm]. carbon dioxide diffusion extracellular to periplasm, no gene assigned.
- CO2 [periplasm] <-> CO2 [cytosol]. CO2 Transporter via Diffusion, periplasmatic, no gene assigned.
- Co2+ [extracellular space] <-> Co2+ [periplasm]. Co2+ diffusion extracellular to periplasm, no gene assigned.
- Co2+ [cytosol] <-> Co2+ [periplasm]. cobalt transport in/out via permease (no H+), periplasmatic, no gene assigned.
- L-Carnitine [extracellular space] <-> L-Carnitine [periplasm]. L-Carnitine diffusion extracellular to periplasm, no gene assigned.
- L-Carnitine [periplasm] + gamma-butyrobetaine [cytosol] <-> L-Carnitine [cytosol] + gamma-butyrobetaine [periplasm]. Carnitine/butyrobetaine antiporter, periplasmatic, no gene assigned.
- gamma-butyrobetaine [extracellular space] <-> gamma-butyrobetaine [periplasm]. gamma-butyrobetaine diffusion extracellular to periplasm, no gene assigned.
- cerivastatin-M1 [cytosol] -> cerivastatin-M1 [periplasm]. beta-glucuronidase reaction product export cerivastatin-M1, periplasmatic, no gene assigned.
- cerivastatin-M1 [extracellular space] <-> cerivastatin-M1 [periplasm]. cerivastatin-M1 diffusion extracellular to periplasm, no gene assigned.
- cerivastatin-M23 [cytosol] -> cerivastatin-M23 [periplasm]. beta-glucuronidase reaction product export cerivastatin-M23, periplasmatic, no gene assigned.
- cerivastatin-M23 [extracellular space] <-> cerivastatin-M23 [periplasm]. cerivastatin-M23 diffusion extracellular to periplasm, no gene assigned.
- cytosine [extracellular space] <-> cytosine [periplasm]. cytosine diffusion extracellular to periplasm, no gene assigned.
- cytosine [periplasm] + H+ [periplasm] -> cytosine [cytosol] + H+ [cytosol]. cytosine transport in via proton symport, periplasmatic, no gene assigned.
- crotonobetaine [extracellular space] <-> crotonobetaine [periplasm]. crotonobetaine diffusion extracellular to periplasm, no gene assigned.
- crotonobetaine [cytosol] -> crotonobetaine [periplasm]. Crotonobetaine transport, periplasmatic, no gene assigned.
- Cu2+ [extracellular space] <-> Cu2+ [periplasm]. Cu2+ diffusion extracellular to periplasm, no gene assigned.
- ATP [cytosol] + Cu2+ [periplasm] + H2O [cytosol] -> ADP [cytosol] + Cu2+ [cytosol] + H+ [cytosol] + phosphate [cytosol]. Copper transport via ABC system, periplasmatic, no gene assigned.